AGORA2 Staphylococcus aureus M1311: Inositol phosphate metabolism
Organism: Staphylococcus aureus M1311
3 reactions and 1 gene.

- H2O + 1D-myo-inositol 1-phosphate(2-) → myo-inositol + phosphate in the cytosol. Myo-Inositol 1-Phosphatase (EC 3.1.3.25), encoded by U7O_RS14805. Rhea 27673; KEGG R01185; MetaNetX MNXR101570.
- H2O + 1D-myo-inositol 3-phosphate(2-) → myo-inositol + phosphate in the cytosol. Myo-Inositol 3-Phosphatase (EC 3.1.3.25), encoded by U7O_RS14805. Rhea 30742; KEGG R01187; MetaNetX MNXR101574.
- H2O + 1D-myo-inositol 4-phosphate(2-) → myo-inositol + phosphate in the cytosol. Myo-Inositol 4-Phosphatase (EC 3.1.3.25), encoded by U7O_RS14805. Rhea 30738; KEGG R01186; MetaNetX MNXR101579.